A KEGG organism pathway
Organism: Microbulbifer sp. GL-2 (Prokaryotes > Bacteria > other Gammaproteobacteria > Microbulbifer)
The steps and any description are KEGG's general ones. This genome's genes are matched to them by orthology.

Reactions:
  1,3,4,6-Tetrachloro-1,4-cyclohexadiene => 2,4,5-Trichloro-2,5-cyclohexadiene-1-ol. 1,3,4,6-Tetrachloro-1,4-cyclohexadiene + H2O <=> 2,4,5-Trichloro-2,5-cyclohexadiene-1-ol + Hydrochloric acid (R05369, EC 3.8.1.5). Catalysed by haloalkane dehalogenase: dhmA1 (GL2_32170).
  2,4,5-Trichloro-2,5-cyclohexadiene-1-ol => 2,5-Dichloro-2,5-cyclohexadiene-1,4-diol. 2,4,5-Trichloro-2,5-cyclohexadiene-1-ol + H2O <=> 2,5-Dichloro-2,5-cyclohexadiene-1,4-diol + Hydrochloric acid (R05370, EC 3.8.1.5). Catalysed by haloalkane dehalogenase: dhmA1.
  beta-1,2,3,4,5,6-Hexachlorocyclohexane => beta-2,3,4,5,6-Pentachlorocyclohexanol. beta-1,2,3,4,5,6-Hexachlorocyclohexane + H2O <=> beta-2,3,4,5,6-Pentachlorocyclohexanol + Hydrochloric acid (R07669, EC 3.8.1.5). Catalysed by haloalkane dehalogenase: dhmA1.
  beta-2,3,4,5,6-Pentachlorocyclohexanol => beta-2,3,5,6-Tetrachloro-1,4-cyclohexanediol. beta-2,3,4,5,6-Pentachlorocyclohexanol + H2O <=> beta-2,3,5,6-Tetrachloro-1,4-cyclohexanediol + Hydrochloric acid (R07670, EC 3.8.1.5). Catalysed by haloalkane dehalogenase: dhmA1.

Name of this pathway: Chlorocyclohexane and chlorobenzene degradation - Microbulbifer sp. GL-2
KEGG pathway micz00361
Class: Metabolism > Xenobiotics biodegradation and metabolism
